Gut microbiome atlas model msp_1035, a genome-scale metabolic model of Mobilibacterium timonense (metagenomic species pangenome msp_1035): subsystems with one or two reactions
The model file names no subsystems; reactions are grouped by the subsystem or pathway that their identifiers have in BiGG, VMH, KEGG or MetaCyc, so a group may be only a fragment of its pathway.

(aminomethyl)phosphonate degradation
1. Pyrophosphate phosphohydrolase (rxn00001), EC 3.6.1.1
   H2O + PPi → 2 Phosphate + 2 H+  (cytosol)

nylon-6 oligomer degradation
1. N-(6-Aminohexanoyl)-6-aminohexanoate amidohydrolase (rxn00044), EC 3.5.1.46
   H2O + N-(6-Aminohexanoyl)-6-aminohexanoate ⇌ 2 Epsilcapramine  (cytosol)

pyruvate fermentation to acetate and lactate I
1. pyruvate:NAD+ 2-oxidoreductase (CoA-acetylating) (rxn00154), EC 1.2.4.1, 1.8.1.4, 2.3.1.12, 1.2.1.51
   NAD + CoA + Pyruvate → NADH + CO2 + Acetyl-CoA  (cytosol)

glucose and glucose-1-phosphate degradation
1. D-Glucose-1-phosphate phosphohydrolase (rxn00221), EC 3.1.3.10
   H2O + Glucose-1-phosphate → Phosphate + D-Glucose + H+  (cytosol)

superpathway of chorismate metabolism
1. GTP 7,8-8,9-dihydrolase (rxn00299), EC 3.5.4.16
   H2O + GTP → Formate + H+ + 7,8-Dihydroneopterin 3'-triphosphate  (cytosol)

S-methyl-5-thio-alpha-D-ribose 1-phosphate degradation II
1. O-Acetyl-L-homoserine acetate-lyase (adding methanethiol) (rxn00453), EC 2.5.1.49, 4.2.99.10
   MTTL + O-Acetyl-L-homoserine → Acetate + L-Methionine + H+  (cytosol)

beta-Alanine metabolism
1. beta-Aminopropion aldehyde:NAD+ oxidoreductase (rxn00653), EC 1.2.1.3
   H2O + NAD + 3-Aminopropanal → NADH + 2 H+ + beta-Alanine  (cytosol)
2. (R)-Pantoate:beta-alanine ligase (AMP-forming) (rxn01791), EC 6.3.2.1
   ATP + beta-Alanine + Pantoate → PPi + AMP + PAN  (cytosol)

Biotin metabolism
1. Biotin:CoA ligase (AMP-forming) (rxn00792), EC 6.2.1.11, 6.3.4.9, 6.3.4.10, 6.3.4.11, 6.3.4.15
   PPi + Biotinyl-5-AMP → ATP + H+ + BIOT  (cytosol)
2. Biotinyl-5'-AMP:apo-[carboxylase] ligase (AMP-forming) (rxn06864), EC 6.3.4.9, 6.3.4.10, 6.3.4.11, 6.3.4.15
   Biotinyl-5-AMP + Apo-[carboxylase] → AMP + Holo-[carboxylase]  (cytosol)

Inositol phosphate metabolism
1. myo-Inositol 1-phosphate phosphahydrolase (rxn00881), EC 3.1.3.25
   H2O + Inositol 1-phosphate → Phosphate + H+ + L-Inositol  (cytosol)
2. myo-Inositol 4-phosphate phosphahydrolase (rxn00882), EC 3.1.3.25
   H2O + Inositol 4-phosphate → Phosphate + H+ + L-Inositol  (cytosol)

Synthesis and degradation of ketone bodies
1. (S)-3-Hydroxy-3-methylglutaryl-CoA acetoacetate-lyase (rxn00991), EC 4.1.3.4
   HMG-CoA ⇌ Acetyl-CoA + Acetoacetate  (cytosol)

succinoglycan biosynthesis
1. UDP galactose:undecaprenyl-phosphate galactose phosphotransferase (rxn01119), EC 2.7.8.6
   UDP-galactose + Undecaprenylphosphate ⇌ UMP + alpha-D-Galactosyl-diphosphoundecaprenol  (cytosol)

L-lysine biosynthesis I
1. L-Aspartate-4-semialdehyde hydro-lyase (adding pyruvate and (rxn01644), EC 4.2.1.52
   Pyruvate + L-Aspartate4-semialdehyde → 2 H2O + H+ + Dihydrodipicolinate  (cytosol)

C5-Branched dibasic acid metabolism
1. Succinyl-CoA:citramalate CoA-transferase (rxn01734), EC 2.8.3.7
   Succinyl-CoA + Itaconate ⇌ Succinate + Itaconyl-CoA  (cytosol)

Ascorbate and aldarate metabolism
1. D-Glucuronolactone:NAD+ oxidoreductase (rxn02122), EC 1.2.1.3
   2 H2O + NAD + Glucurone → NADH + 3 H+ + D-Glucarate  (cytosol)
2. rxn07489, EC 3.1.3.-
   H2O + L-Galactose 1-phosphate → Phosphate + H+ + L-Galactose  (cytosol)

Furfural degradation
1. 2-Furoate:CoA ligase (AMP-forming) (rxn02140), EC 6.2.1.31
   ATP + CoA + H+ + 2-Furoate → PPi + AMP + 2-Furoyl-CoA  (cytosol)

methylglyoxal degradation VI
1. (R)-Propane-1,2-diol:NAD+ oxidoreductase (rxn02209), EC 1.1.1.77
   NADH + H+ + D-Lactaldehyde → NAD + (R)-1,2-Propanediol  (cytosol)

superpathway of seleno-compound metabolism
1. O3-Acetyl-L-serine acetate-lyase (adding hydrogen sulfide) (rxn02571), EC 2.5.1.47
   O-Acetyl-L-serine + Selenide ⇌ Acetate + H+ + Selenocysteine  (cytosol)

D-Arginine and D-ornithine metabolism
1. D-threo-2,4-diaminopentanoate:NADP+ oxidoreductase(phosphorylating) (rxn02931), EC 1.2.1.12, 1.4.1.12
   H2O + NADP + 2,4-Diaminopentanoate ⇌ NADPH + NH3 + H+ + 2-Amino-4-oxopentanoate  (cytosol)

Steroid biosynthesis
1. S-Adenosyl-L-methionine:zymosterol C-methyltransferase (rxn03063), EC 2.1.1.41
   S-Adenosyl-L-methionine + Zymosterol → S-Adenosyl-homocysteine + H+ + Fecosterol  (cytosol)
2. rxn07312, EC 2.1.1.41
   S-Adenosyl-L-methionine + Cycloartenol → S-Adenosyl-homocysteine + H+ + 24-Methylenecycloartanol  (cytosol)

lactose degradation II
1. 3-Ketolactose galactohydrolase (rxn03273), EC 3.2.1.23
   H2O + 3-Ketolactose → beta-D-Glucose + 3-Keto-beta-D-galactose  (cytosol)

Aminobenzoate degradation
1. NADPH:p-benzoquinone oxidoreductase (rxn03558), EC 1.6.5.6, 1.6.5.2
   NADPH + H+ + Chinone → NADP + Quinol  (cytosol)
2. Nitrile aminohydrolase (rxn03870), EC 3.5.5.1
   2 H2O + Cyanobenzene ⇌ NH3 + Benzoate  (cytosol)

acetyl-CoA fermentation to butanoate II
1. (S)-3-Hydroxybutanoyl-CoA:NADP+ oxidoreductase (rxn03861), EC 1.1.1.157
   NADPH + H+ + Acetoacetyl-CoA → NADP + 3-Hydroxybutanoyl-CoA  (cytosol)

Limonene and pinene degradation
1. Aldehyde:NAD+ oxidoreductase (rxn04234), EC 1.2.1.3
   H2O + NAD + Perillaldehyde → NADH + 2 H+ + Perillic acid  (cytosol)

Biosynthesis of ansamycins
1. sedoheptulose-7-phosphate:D-glyceraldehyde-3-phosphate (rxn04443), EC 2.2.1.1
   ribose-5-phosphate + Aminofructose 6-phosphate → Sedoheptulose7-phosphate + Iminoerythrose 4-phosphate  (cytosol)

Bisphenol degradation
1. aryl-ester hydrolase (rxn04702), EC 3.1.1.2
   Acetate + Quinol → H2O + 4-Hydroxyphenylacetate  (cytosol)

Naphthalene degradation
1. alcohol:NAD+ oxidoreductase (rxn04726), EC 1.1.1.1
   NADH + H+ + 1-Naphthaldehyde → NAD + 1-Naphthalenemethanol  (cytosol)
2. alcohol:NAD+ oxidoreductase (rxn04736), EC 1.1.1.1
   NADH + H+ + 2-Naphthaldehyde → NAD + (2-Naphthyl)methanol  (cytosol)

adenosylcobalamin biosynthesis II (aerobic)
1. S-adenosyl-L-methionine:precorrin-1 C-methyltransferase (rxn05006), EC 2.1.1.107
   S-Adenosyl-homocysteine + H+ + Precorrin 2 → S-Adenosyl-L-methionine + Precorrin 1  (cytosol)
2. S-adenosyl-L-methionine:uroporphyrinogen-III C-methyltransferase (rxn05005), EC 2.1.1.107
   S-Adenosyl-homocysteine + H+ + Precorrin 1 → S-Adenosyl-L-methionine + UroporphyrinogenIII  (cytosol)

long-chain fatty acid activation
1. fatty-acid--CoA ligase (tetradecanoate) (rxn05736), EC 6.2.1.3
   ATP + CoA + H+ + Myristic acid → PPi + AMP + Myristoyl-CoA  (cytosol)

N-Glycan biosynthesis
1. GDPmannose:dolichyl-phosphate O-beta-D-mannosyltransferase (rxn05918), EC 2.4.1.83
   GDP-mannose + Dolichyl phosphate ⇌ GDP + Dolichyl phosphate D-mannose  (cytosol)

S-adenosyl-L-methionine cycle I
1. S-(5-deoxy-D-ribos-5-yl)-L-homocysteine homocysteine-lyase (rxn05958), EC 4.4.1.21
   S-Ribosylhomocysteine → Homocysteine + 4-5-dihydroxy-2-3-pentanedione  (cytosol)

Ether lipid metabolism
1. Acetyl-CoA:1-alkyl-sn-glycero-3-phosphate 2-O-acetyltransferase (rxn06664), EC 2.3.1.51
   Acyl-CoA + 1-Alkyl-sn-glycero-3-phosphate → CoA + 2-Acyl-1-alkyl-sn-glycero-3-phosphate  (cytosol)

Glycosphingolipid biosynthesis - ganglio series
1. N-Acetyl-D-galactosaminyl-(N-acetylneuraminyl)-D-galactosyl-D- (rxn06737), EC 3.2.1.52
   H2O + GM2 → N-Acetyl-D-chondrosamine + GM3  (cytosol)

arsenate detoxification I (glutaredoxin)
1. S-adenosyl-L-methionine:methylarsonite As-methyltransferase (rxn06966), EC 2.1.1.137
   S-Adenosyl-L-methionine + Methylarsonite ⇌ S-Adenosyl-homocysteine + 2 H+ + Cacodylate  (cytosol)

Penicillin and cephalosporin biosynthesis
1. Penicillin hydrolase (rxn07099), EC 3.5.2.6
   H2O + Penam → H+ + Penicilloic acid  (cytosol)

UREA CYCLE
1. rxn07456, EC 6.3.5.5
   2 ATP + NH3 + H2CO3 → 2 ADP + Phosphate + H+ + Carbamoylphosphate  (cytosol)

Biosynthesis of unsaturated fatty acids
1. rxn07573, EC 1.1.1.-
   NADPH + H+ + 3-Oxostearoyl-CoA → NADP + 3-Hydroxystearoyl-CoA  (cytosol)

Tropane, piperidine and pyridine alkaloid biosynthesis
1. (E)-cinnamoyl-CoA:(R)-phenyllactate CoA-transferase (rxn07603), EC 2.8.3.17
   PLCT + (E)-Cinnamoyl-CoA ⇌ (E)-Cinnamate + (R)-Phenyllactyl-CoA  (cytosol)

Styrene degradation
1. phenylacetonitrile aminohydrolase (rxn07645), EC 3.5.5.1
   NH3 + PACT → 2 H2O + H+ + Benzyl cyanide  (cytosol)

superpathway of cytosolic glycolysis (plants), pyruvate dehydrogenase and TCA cycle
1. 2-Oxogluterate dehydrogenase (rxn08094), EC 1.2.4.2, 1.8.1.4, 2.3.1.61
   NAD + CoA + 2-Oxoglutarate → NADH + CO2 + Succinyl-CoA  (cytosol)

superpathway of fatty acid biosynthesis II (plant)
1. enoyl-[acyl-carrier-protein] reductase (NADH) (n-C16:0) (rxn08392), EC 1.3.1.9
   NADH + H+ + (2E)-Hexadecenoyl-[acp] → NAD + Palmitoyl-ACP  (cytosol)

superpathway of branched chain amino acid biosynthesis
1. ketol-acid reductoisomerase (2-Acetolactate) (rxn08764), EC 1.1.1.86
   NADPH + H+ + 2-Aceto-2-hydroxybutanoate → NADP + 2,3-Dihydroxy-3-methylvalerate  (cytosol)

spermine and spermidine degradation I
1. Spermidine acetyltransferase (rxn09264), EC 2.3.1.57
   Acetyl-CoA + Spermidine → CoA + H+ + N1-Acetylspermidine  (cytosol)

superpathway of phospholipid biosynthesis I (bacteria)
1. stearoyl-glycerol-3-phosphate O-acyltransferase (rxn10204), EC 2.3.1.15
   Glycerol-3-phosphate + strcoa → CoA + 1-octadecanoyl-sn-glycerol 3-phosphate  (cytosol)

Phosphonate and phosphinate metabolism
1. acetyl-CoA:demethylphosphinothricin N-acetyltransferase (rxn14043), EC 2.3.1.-, 2.3.1.183
   Acetyl-CoA + Demethylphosphinothricin ⇌ CoA + N-Adpt  (cytosol)

ketogluconate metabolism
1. 2-dehydro-L-idonate:NADP+ 5-oxidoreductase (rxn14063), EC 1.1.1.274
   NADP + L-Sorbosonate ⇌ NADPH + H+ + 2,5-diketo-D-gluconate  (cytosol)

ATP biosynthesis
1. ATP synthase (four protons for one ATP) (periplasm) (rxn08173), EC 3.6.3.14, 7.1.2.2
   ADP [cytosol] + Phosphate [cytosol] + 4 H+ [extracellularC] → H2O [cytosol] + ATP [cytosol] + 3 H+ [cytosol]

L-leucine degradation I
1. 4-Methyl-2-oxopentanoate:NAD+ oxidoreductase (rxn01207_1), EC 1.2.1.25
   ADP + Phosphate + Isovaleryl-CoA → ATP + CoA + Isovaleric acid  (cytosol)